One subsystem of curated_model_2017_09_19_14:51:44 (gulermalaria/iPfal17_curation), a genome-scale metabolic model of an organism or community that the file does not name: 4 reactions and 2 genes.
The model file names no subsystems; reactions are grouped by the subsystem or pathway that their identifiers have in BiGG, VMH, KEGG or MetaCyc, so a group may be only a fragment of its pathway.

reaction | equation | compartment | EC | gene rule | PMID
Phosphatidylinositol N-acetylglucosaminyltransferase | phosphatidylinositol + UDP N acetyl D glucosamine -> N-Acetyl-D-glucosaminylphosphatidylinositol + H + UDP | cytoplasm | - | - | -
N-Acetylglucosaminylphosphatidylinositol deacetylase | N-Acetyl-D-glucosaminylphosphatidylinositol + H2O -> Acetate + D-glucosaminylphosphatidylinositol | cytoplasm | 3.5.1.89 | PFF1190c | -
Glucosaminylphosphatidyl inositol acetyltransferase | D-glucosaminylphosphatidylinositol + Palmitoyl CoA n C160CoA -> Coenzyme_A + lucosaminyl-acylphosphatidylinositol | cytoplasm | - | PFF0740c | -
GlcN-acylPI mannosyltransferase, endoplasmic reticulum | 0.1 Dolichyl phosphate D-mannose + lucosaminyl-acylphosphatidylinositol -> 0.1 Dolichol_phosphate + H + mannosyl-glucosaminyl-acylphosphatidylinositiol | cytoplasm | - | - | -

Subsystem: Glycosylphosphatidylinositol (GPI)-anchor biosynthesis